Transport [m, mm] in Saccharomyces cerevisiae S288C
Subsystem of The Consensus Genome-Scale Metabolic Model of Yeast (hongzhonglu/digital_cell_course), a genome-scale metabolic model of Saccharomyces cerevisiae S288C. It holds 4 reactions and 2 genes.

- H+ [mitochondrion] <-> H+ [mitochondrial membrane]. H+ transport, mitochondrion-mitochondrial membrane, no gene assigned.
- glycerol 3-phosphate [mitochondrion] <-> glycerol 3-phosphate [mitochondrial membrane]. glycerol 3-phosphate transport, mitochondrion-mitochondrial membrane, no gene assigned.
- phosphate [mitochondrion] <-> phosphate [mitochondrial membrane]. phosphate transport, mitochondrion-mitochondrial membrane, encoded by PIC2 or MIR1.
- diphosphate [mitochondrion] <-> diphosphate [mitochondrial membrane]. diphosphate transport, mitochondrion-mitochondrial membrane, no gene assigned.